Phospholipid Biosynthesis in an organism or community that the file does not name
Subsystem of NparisiiERTm1 (maureencarey/paradigm), a genome-scale metabolic model of an organism or community that the file does not name. It holds 10 reactions and 8 genes.
The model file names no subsystems; reactions are grouped by the subsystem or pathway that their identifiers have in BiGG, VMH, KEGG or MetaCyc, so a group may be only a fragment of its pathway.

reaction | equation | compartment | EC | gene rule | PMID
Diacylglycerol cholinephosphotransferase  yeast specific | 0.01 1 2 Diacylglycerol yeast specific + CDPcholine => CMP + H+ + 0.01 Phosphatidylcholine yeast specific | cytoplasm | - | NEPG_00430-t26_1-p1 | -
Ethanolaminephosphotransferase  yeast specific | 0.01 1 2 Diacylglycerol yeast specific + CDPethanolamine => CMP + H+ + 0.01 Phosphatidylethanolamine yeast specific | cytoplasm | - | NEPG_00430-t26_1-p1 | -
CDP Diacylglycerol synthetase  yeast specific | CTP + H+ + 0.01 Phosphatidate yeast specific => 0.01 CDPdiacylglycerol yeast specific + Diphosphate | cytoplasm | - | NEPG_00119-t26_1-p1 | -
Phosphatidylinositol synthase  yeast specific | 0.01 CDPdiacylglycerol yeast specific + Myo-Inositol => CMP + H+ + 0.01 Phosphatidyl 1D myo inositol yeast specific | cytoplasm | - | NEPG_00667-t26_1-p1 | -
1 phosphatidylinositol 3 kinase  yeast specific | ATP + 0.01 Phosphatidyl 1D myo inositol yeast specific => ADP + H+ + 0.01 Phosphatidyl 1D myo 3 inositol yeast specific | cytoplasm | - | NEPG_00294-t26_1-p1 or NEPG_02492-t26_1-p1 | -
Phosphatidylinositol 3 phosphate 5 kinase  yeast specfic | ATP + 0.01 Phosphatidyl 1D myo 3 inositol yeast specific => ADP + H+ + 0.01 1 Phosphatidyl D myo inositol 3 5 bisphosphate yeast specific | cytoplasm | - | NEPG_02172-t26_1-p1 | -
1 phosphatidylinositol 3 5 bisphosphate 5 phosphatase  yeast specific | H2O + 0.01 1 Phosphatidyl D myo inositol 3 5 bisphosphate yeast specific => Phosphate + 0.01 Phosphatidyl 1D myo 3 inositol yeast specific | cytoplasm | - | NEPG_01346-t26_1-p1 | -
Phosphatidylinositol 4 kinase  yeast specific | ATP + 0.01 Phosphatidyl 1D myo inositol yeast specific => ADP + H+ + 0.01 Phosphatidyl 1D myo 4 inositol yeast specific | cytoplasm | - | NEPG_01796-t26_1-p1 or NEPG_02492-t26_1-p1 | -
Phosphatidylinositol 4 phosphate 5 kinase  yeast specfic | ATP + 0.01 Phosphatidyl 1D myo 4 inositol yeast specific => ADP + H+ + 0.01 1 Phosphatidyl D myo inositol 4 5 bisphosphate yeast specific | cytoplasm | - | NEPG_02172-t26_1-p1 | -
1 phosphatidylinositol 4 5 bisphosphate 5 phosphatase  yeast specific | H2O + 0.01 1 Phosphatidyl D myo inositol 4 5 bisphosphate yeast specific => Phosphate + 0.01 Phosphatidyl 1D myo 4 inositol yeast specific | cytoplasm | - | NEPG_01346-t26_1-p1 | -